One subsystem of AGORA2 Stenotrophomonas maltophilia EPM1, a genome-scale metabolic model of Stenotrophomonas maltophilia EPM1, version 2.01: 24 reactions and 30 genes.

reaction | equation | compartment | EC | gene rule | PMID
S-Adenosyl-L-methionine:zymosterol C-methyltransferase | S-Adenosyl-L-methionine + zymosterol ⇌ S-Adenosyl-L-homocysteine + Fecosterol + H+ | cytosol | - | EPM1_RS17255 or WP_005412293.1 | -
S-Adenosyl-L-methionine: Cycloartenol Methyltransferase | S-Adenosyl-L-methionine + Cycloartenol ⇌ 24-Methylenecycloartanol + S-Adenosyl-L-homocysteine + H+ | cytosol | - | EPM1_RS17255 or WP_005412293.1 | -
S-Adenosyl-L-methionine:cytochrome-c-L-lysine N6-methyltransferase | Protein N6,N6-dimethyl-L-lysine + S-Adenosyl-L-methionine ⇌ Protein N6,N6,N6-trimethyl-L-lysine + S-Adenosyl-L-homocysteine | cytosol | - | EPM1_RS06470 | -
S-Adenosyl-L-methionine:calmodulin-L-lysine N6-methyltransferase | S-Adenosyl-L-methionine + Calmodulin L-lysine ⇌ S-Adenosyl-L-homocysteine + Calmodulin N6-methyl-L-lysine + H+ | cytosol | - | EPM1_RS06470 | -
S-adenosyl-L-methionine:16-methoxy-2,3-dihydro-3-hydroxytabersonine N-methyltransferase | 16-Methoxy-2,3-dihydro-3-hydroxytabersonine + S-Adenosyl-L-methionine ⇌ S-Adenosyl-L-homocysteine + Deacetoxyvindoline + H+ | cytosol | - | WP_005409058.1 or EPM1_RS12565 | -
S-Adenosyl-L-methionine:5,7,4-trihydroxyflavone 4-O-methyltransferase | S-Adenosyl-L-methionine + Apigenin ⇌ Acacetin + S-Adenosyl-L-homocysteine + H+ | cytosol | - | WP_005413964.1 or WP_005413430.1 or EPM1_RS06855 or EPM1_RS09855 or WP_005413303.1 | -
hydroxycinnamoyl-CoA:anthocyanidin 3,5-diglucoside 5-O-glucoside-6-O-hydroxycinnamoyltransferase | Caffeoyl-CoA + Pelargonidin 3,5-di-beta-D-glucoside ⇌ CoA + H+ + Pelargonidin 3-glucoside 5-caffeoylglucoside | cytosol | - | EPM1_RS02790 | -
hydroxycinnamoyl-CoA:anthocyanidin 3,5-diglucoside 5-O-glucoside-6-O-hydroxycinnamoyltransferase | Caffeoyl-CoA + Delphinidin 3,5-diglucoside ⇌ CoA + Delphinidin 3-glucoside 5-caffoyl-glucoside + H+ | cytosol | - | EPM1_RS02790 | -
hydroxycinnamoyl-CoA:anthocyanidin 3,5-diglucoside 5-O-glucoside-6-O-hydroxycinnamoyltransferase | 4-coumaroyl-CoA(4-) + Pelargonidin 3,5-di-beta-D-glucoside ⇌ Pelargonidin 3-O-beta-D-glucoside 5-O-(6-coumaroyl-beta-D-glucoside) + CoA | cytosol | - | EPM1_RS02790 | -
hydroxycinnamoyl-CoA:anthocyanidin 3,5-diglucoside 5-O-glucoside-6-O-hydroxycinnamoyltransferase | 4-coumaroyl-CoA(4-) + Delphinidin 3,5-diglucoside ⇌ Delphinidin 3-O-beta-D-glucoside 5-O-(6-coumaroyl-beta-D-glucoside) + CoA | cytosol | - | EPM1_RS02790 | -
hydroxycinnamoyl-CoA:anthocyanidin 3,5-diglucoside 5-O-glucoside-6-O-hydroxycinnamoyltransferase | Caffeoyl-CoA + Cyanin ⇌ Cyanidin 3-glucoside 5-caffeoylglucoside + CoA + H+ | cytosol | - | EPM1_RS02790 | -
hydroxycinnamoyl-CoA:anthocyanidin 3,5-diglucoside 5-O-glucoside-6-O-hydroxycinnamoyltransferase | 4-coumaroyl-CoA(4-) + Cyanin ⇌ Cyanidin 3-O-beta-D-glucoside 5-O-(6-coumaroyl-beta-D-glucoside) + CoA | cytosol | - | EPM1_RS02790 | -
Kievitone-hydrate hydro-lyase | Kievitone hydrate ⇌ H2O + Kievitone | cytosol | - | EPM1_RS10945 | -
liquiritigenin,NADPH:oxygen oxidoreductase (licodione-forming) | 7,4-Dihydroxyflavanone + H+ + NADPH + O2 → H2O + Licodione + NADP+ | cytosol | - | EPM1_RS07180 or WP_005413913.1 | -
Malonyl-CoA:anthranilate N-malonyltransferase | anthranilate + Malonyl-CoA ⇌ CoA + N-Malonylanthranilate | cytosol | - | EPM1_RS14020 or WP_005412749.1 | -
(R)-mandelate:NAD+ 2-oxidoreductase | NAD+ + (R)-Mandelate ⇌ Benzoylformate + H+ + NADH | cytosol | - | EPM1_RS05915 or K7574_RS14520 | -
Feruloyl-CoA:quinate O-(hydroxycinnamoyl)transferase | Feruloyl-CoA + Quinate ⇌ CoA + H+ + O-Feruloylquinate | cytosol | - | EPM1_RS04980 | -
quercetin:oxygen 2,3-oxidoreductase (decyclizing) | O2 + Quercetin ⇌ 2-Protocatechoylphloroglucinolcarboxylate + carbon monoxide | cytosol | - | WP_005409043.1 or K7574_RS11370 | -
(R)-(+)-Citronellal:NAD+ Oxidoreductase | H2O + NAD+ + (R)-(+)-Citronellal ⇌ Citronellate + 2 H+ + NADH | cytosol | - | K7574_RS14520 or EPM1_RS05915 | -
(S)-(-)-Citronellal:NAD+ Oxidoreductase | H2O + NAD+ + (S)-3,7-Dimethyloct-6-enal ⇌ Citronellate + 2 H+ + NADH | cytosol | - | K7574_RS14520 or EPM1_RS05915 | -
thiomorpholine-3-carboxylate:NADP+ 5,6-oxidoreductase | NADP+ + Thiomorpholine 3-carboxylate ⇌ 3,4-Dehydrothiomorpholine-3-carboxylate + H+ + NADPH | cytosol | - | WP_005410279.1 or EPM1_RS09485 or WP_032966821.1 or WP_005413514.1 or msuE or EPM1_RS11575 | -
thiomorpholine-3-carboxylate:NAD+ 5,6-oxidoreductase | NAD+ + Thiomorpholine 3-carboxylate ⇌ 3,4-Dehydrothiomorpholine-3-carboxylate + H+ + NADH | cytosol | - | WP_005413514.1 or msuE or WP_032966821.1 or EPM1_RS11575 or WP_005410279.1 or EPM1_RS09485 | -
violaxanthin-neoxanthin isomerase (epoxide-opening) | Violaxanthin ⇌ Neoxanthin | cytosol | - | EPM1_RS16575 or EPM1_RS14565 or K7574_RS00695 | -
violaxanthin-neoxanthin isomerase (epoxide-opening) | 9-cis-Neoxanthin ⇌ 9-cis-Violaxanthin | cytosol | - | K7574_RS00695 or EPM1_RS14565 or EPM1_RS16575 | -

Genes: EPM1_RS17255, WP_005412293.1, EPM1_RS06470, EPM1_RS02790, EPM1_RS10945, EPM1_RS07180, WP_005413913.1, EPM1_RS14020, WP_005412749.1, WP_005409058.1, EPM1_RS12565, EPM1_RS05915, K7574_RS14520, EPM1_RS04980, WP_005409043.1, K7574_RS11370, WP_005413964.1, WP_005413430.1, EPM1_RS06855, EPM1_RS09855, WP_005413303.1, WP_005410279.1, EPM1_RS09485, WP_032966821.1, WP_005413514.1, msuE, EPM1_RS11575, EPM1_RS16575, EPM1_RS14565, K7574_RS00695

Subsystem: Flavonoid, isoflavonoid, and polyphenol metabolism